One subsystem of AGORA2 Lactobacillus paracasei Lc 10, a genome-scale metabolic model of Lactobacillus paracasei Lc 10, version 2.01: 51 reactions and 44 genes.
Reactions are grouped by the subsystem they have in other AGORA2 strains.

- dTDP-4-amino-4,6-dideoxy-D-galactose ⇌ dTDP-3-oxo-4,6-dideoxy-D-glucose + Ammonium in the cytoplasm. dTDP-4-amino-4,6-dideoxy-D-glucose ammonia-lyase(dTDP-3-oxo-4,6-dideoxy-D-glucose-forming), encoded by WP_003604291.1 or LCALC10_RS11785.
- CMP + 2 H+ + Plasmenylethanolamine ⇌ 1-Alkenyl-2-acylglycerol + CDP-ethanolamine(1-) in the cytoplasm. R07384, encoded by LCALC10_RS07495 or WP_003565157.1.
- N-Acetyl-beta-D-mannosaminyl-1,4-N-acetyl-D- glucosaminyldiphosphoundecaprenol + 45 CDPglycerol ⇌ 45 CMP + 45 H+ + Prenol-45n teichoic acid in the cytoplasm. CDP-glycerol polyglycerophosphate glycerophosphotransferase, no gene assigned.
- 45 D-alanine + 45 ATP + Prenol-45n teichoic acid → 45 AMP + 45 H2O + 45 Diphosphate + Prenol-45n teichoic acid-alanine substituted in the cytoplasm. D-alanine-polyphosphoribitol ligase, encoded by LCALC10_RS10080 and (WP_003604616.1 or LCALC10_RS10085) and LCALC10_RS10090 and LCALC10_RS10095.
- Peptidoglycan polymer (n-1 subunits) + Prenol-45n teichoic acid-alanine substituted ⇌ glycerol teichoic acid (n=45), linked, D-ala substituted + Undecaprenyl phosphate in the cytoplasm. Teichoic acid D-alanine substituted export, no gene assigned.
- UDP-N-acetyl-alpha-D-glucosamine(2-) + Undecaprenyl phosphate → UMP + Undecaprenyl diphospho N-acetyl-glucosamine in the cytoplasm. UDP-N-acetylglucosamine:undecaprenylphosphate N-acetylglucosamine -1-phosphate transferase (EC 2.7.8.33), no gene assigned.
- H2O + 30 UDP-N-acetyl-D-galactosamine(2-) + 30 UDPglucose ⇌ minor teichoic acid (acetylgalactosamine glucose phosphate, n=30) + 30 UDP + 30 UMP in the cytoplasm. Minor teichoic acid synthesis (n=30), no gene assigned.
- UDP-N-acetylmuramoyl-L-alanyl-gamma-D-glutamyl-L-lysyl-D-alanyl-D-alanine + Undecaprenyl phosphate → Undecaprenyl-diphospho-N-acetylmuramoyl-L-alanyl-gamma-D-glutamyl-L-lysyl-D-alanyl-D-alanine + UMP in the cytoplasm. phospho-N-acetylmuramoyl-pentapeptide-transferase (gamma-glutamate) (EC 2.7.8.13), encoded by WP_003565157.1 or LCALC10_RS07495.
- Undecaprenyl-diphospho-N-acetylmuramoyl-L-alanyl-gamma-D-glutamyl-L-lysyl-D-alanyl-D-alanine + UDP-N-acetyl-alpha-D-glucosamine(2-) → H+ + Undecaprenyl-diphospho-N-acetylmuramoyl-(N-acetylglucosamine)-L-alanyl-gamma-D-glutamyl-L-lysyl-D-alanyl-D-alanine + UDP in the cytoplasm. UDP-N-acetylglucosamine-N-acetylmuramyl-(pentapeptide)pyrophosphoryl-undecaprenol N-acetylglucosamine transferase (EC 2.4.1.227), encoded by WP_003570121.1 or LCALC10_RS07485.
- ATP + Ammonium + Undecaprenyl-diphospho-N-acetylmuramoyl-(N-acetylglucosamine)-L-alanyl-gamma-D-glutamyl-L-lysyl-D-alanyl-D-alanine → ADP + H+ + phosphate + Undecaprenyl-diphospho-N-acetylmuramoyl-(N-acetylglucosamine)-L-alanyl-D-isoglutaminyl-L-lysyl-D-alanyl-D-alanine in the cytoplasm. glutamine synthetase (uaaGgla) (EC 6.3.1.2), encoded by LCALC10_RS05735 or WP_003604401.1.
- Undecaprenyl phosphate + UDP-N-acetylmuramoyl-L-alanyl-D-glutamyl-meso-2,6-diaminopimeloyl-D-alanyl-D-alanine → Undecaprenyl-diphospho-N-acetylmuramoyl-L-alanyl-D-glutamyl-meso-2,6-diaminopimeloyl-D-alanyl-D-alanine + UMP in the cytoplasm. phospho-N-acetylmuramoyl-pentapeptide-transferase (meso-2,6-diaminopimelate) (EC 2.7.8.13), encoded by LCALC10_RS07495 or WP_003565157.1.
- UDP-N-acetyl-alpha-D-glucosamine(2-) + Undecaprenyl-diphospho-N-acetylmuramoyl-L-alanyl-D-glutamyl-meso-2,6-diaminopimeloyl-D-alanyl-D-alanine → H+ + Undecaprenyl-diphospho-N-acetylmuramoyl-(N-acetylglucosamine)-L-ala-D-glu-meso-2,6-diaminopimeloyl-D-ala-D-ala + UDP in the cytoplasm. UDP-N-acetylglucosamine-N-acetylmuramyl-(pentapeptide)pyrophosphoryl-undecaprenol N-acetylglucosamine transferase (EC 2.4.1.227), encoded by WP_003570121.1 or LCALC10_RS07485.
- ATP + Ammonium + Undecaprenyl-diphospho-N-acetylmuramoyl-(N-acetylglucosamine)-L-ala-D-glu-meso-2,6-diaminopimeloyl-D-ala-D-ala → ADP + H+ + phosphate + Undecaprenyl-diphospho-N-acetylmuramoyl-(N-acetylglucosamine)-L-alanyl-D-glutaminyl-meso-2,6-diaminopimeloyl-D-alanyl-D-alanine in the cytoplasm. glutamine synthetase (uaagmda) (EC 6.3.1.2), encoded by LCALC10_RS05735 or WP_003604401.1.
- Peptidoglycan polymer (n-1 subunits) + H+ + Undecaprenyl-diphospho-N-acetylmuramoyl-(N-acetylglucosamine)-L-ala-D-glu-meso-2,6-diaminopimeloyl-D-ala-D-ala → Peptidoglycan polymer (n subunits) + CO2 + Undecaprenyl diphosphate in the cytoplasm. Peptidoglycan subunit synthesis, encoded by LCALC10_RS10015 or WP_003605166.1 or LCALC10_RS05380 or LCALC10_RS06510 or WP_003605345.1.
- H2O + Undecaprenyl diphosphate → H+ + phosphate + Undecaprenyl phosphate in the cytoplasm. undecaprenyl-diphosphatase (EC 3.6.1.27), encoded by WP_003564150.1 or LCALC10_RS09560.
- Peptidoglycan polymer (n-1 subunits) + Prenol-45n teichoic acid-glucose substituted ⇌ glycerol teichoic acid (n=45), linked, glucose substituted + Undecaprenyl phosphate in the cytoplasm. Teichoic acid glucose substituted export, no gene assigned.
- Peptidoglycan polymer (n-1 subunits) + Prenol-45n teichoic acid ⇌ glycerol teichoic acid (n=45), linked, unsubstituted + Undecaprenyl phosphate in the cytoplasm. Teichoic acid unsubstituted export, no gene assigned.
- Prenol-45n teichoic acid + 45 UDPglucose ⇌ 45 H+ + Prenol-45n teichoic acid-glucose substituted + 45 UDP in the cytoplasm. Polyglycerol-phosphate alpha-glucosyltransferase, encoded by WP_003604666.1 or LCALC10_RS09630 or WP_003604098.1 or LCALC10_RS12930 or LCALC10_RS09635 or WP_003593829.1.
- Ethanolamine → Acetaldehyde + Ammonium in the cytoplasm. Ethanolamine ammonia-lyase (EC 4.3.1.7), encoded by LCALC10_RS08325 or WP_003566506.1.
- Acetyl-CoA + D-Glucosamine 1-phosphate → N-Acetyl-D-glucosamine 1-phosphate + CoA + H+ in the cytoplasm. glucosamine-1-phosphate N-acetyltransferase (EC 2.3.1.157), encoded by 1051655.5.2562_5_4.peg.
- ATP + Ammonium + Undecaprenyl-diphospho-N-acetylmuramoyl-(N-acetylglucosamine)-L-alanyl-D-glutamyl-L-lysyl-D-alanyl-D-alanine → ADP + H+ + phosphate + Undecaprenyl-diphospho-N-acetylmuramoyl-(N-acetylglucosamine)-L-alanyl-D-glutaminyl-L-lysyl-D-alanyl-D-alanine in the cytoplasm. glutamine synthetase (uaaAgld) (EC 6.3.1.2), encoded by WP_003604401.1 or LCALC10_RS05735.
- Glycerol 3-phosphate + fa6coa,Iso-C16:0 CoA Isohexadecanoyl-CoA ⇌ 1-hexadecanoyl-sn-glycerol 3-phosphate + CoA in the cytoplasm. Hexadecanoyl(palmitoyl)-glycerol-3-phosphate O-acyltransferase, encoded by WP_003565428.1 or (LCALC10_RS06860 and LCALC10_RS05905).
- D-Glucosamine 1-phosphate ⇌ D-Glucosamine 6-phosphate in the cytoplasm. phosphoglucosamine mutase (EC 5.4.2.10), encoded by 1051655.5.957_3.peg.
- Glycerol 3-phosphate + Stearoyl-CoA (n-C18:0CoA) → 1-octadecanoyl-sn-glycerol 3-phosphate + CoA in the cytoplasm. Stearoyl-glycerol-3-phosphate O-acyltransferase, encoded by WP_003565428.1 or (LCALC10_RS06860 and LCALC10_RS05905).
- Glycerol 3-phosphate + Tetradecanoyl-CoA (n-C14:0CoA) ⇌ 1-tetradecanoyl-sn-glycerol 3-phosphate + CoA in the cytoplasm. Tetradecanoyl-CoA(myristoyl)-glycerol-3-phosphate O-acyltransferase, encoded by WP_003565428.1 or (LCALC10_RS05905 and LCALC10_RS06860).
- dTDP-4-dehydro-6-deoxy-alpha-D-glucose(2-) → dTDP-4-dehydro-6-deoxy-L-mannose(2-) in the cytoplasm. DTDP-4-Dehydrorhamnose 3, 5-Epimerase (EC 5.1.3.13), encoded by LCALC10_RS04230 or WP_003575756.1.
- Myristoyllipoteichoic acid (n=24), linked, unsubstituted + 24 UDPglucose ⇌ 24 H+ + Myristoyllipoteichoic acid (n=24), linked, glucose substituted + 24 UDP in the cytoplasm. Myristoyl-lipoteichoic acid synthesis n=24 linked glucose substituted, encoded by LCALC10_RS12930 or WP_003604666.1 or LCALC10_RS09630 or WP_003604098.1 or WP_003593829.1 or LCALC10_RS09635.
- Palmitoyllipoteichoic acid (n=24), linked, unsubstituted + 24 UDPglucose ⇌ 24 H+ + Palmitoyllipoteichoic acid (n=24), linked, glucose substituted + 24 UDP in the cytoplasm. Palmitoyl-lipoteichoic acid synthesis n=24 linked glucose substituted, encoded by WP_003604098.1 or LCALC10_RS09630 or WP_003604666.1 or LCALC10_RS12930 or WP_003593829.1 or LCALC10_RS09635.
- Stearoyllipoteichoic acid (n=24), linked, unsubstituted + 24 UDPglucose ⇌ 24 H+ + Stearoyllipoteichoic acid (n=24), linked, glucose substituted + 24 UDP in the cytoplasm. Stearoyl-lipoteichoic acsd synthesis n=24 linked glucose substituted, encoded by WP_003593829.1 or LCALC10_RS09635 or LCALC10_RS12930 or WP_003604098.1 or LCALC10_RS09630 or WP_003604666.1.
- Anteisopentadecanoyllipoteichoic acid (n=24), linked, unsubstituted + 24 UDPglucose ⇌ Anteisopentadecanoyllipoteichoic acid (n=24), linked, glucose substituted + 24 H+ + 24 UDP in the cytoplasm. Anteisopentadecanoyl-lipoteichoic acid synthesis n=24 linked glucose substituted, encoded by WP_003604098.1 or LCALC10_RS09630 or WP_003604666.1 or LCALC10_RS12930 or LCALC10_RS09635 or WP_003593829.1.
- Anteisoheptadecanoyllipoteichoic acid (n=24), linked, unsubstituted + 24 UDPglucose ⇌ Anteisoheptadecanoyllipoteichoic acid (n=24), linked, glucose substituted + 24 H+ + 24 UDP in the cytoplasm. Anteisoheptadecanoyl-lipoteichoic acid synthesis n=24 linked glucose substituted, encoded by LCALC10_RS12930 or WP_003604098.1 or WP_003604666.1 or LCALC10_RS09630 or WP_003593829.1 or LCALC10_RS09635.
- Isotetradecanoyllipoteichoic acid (n=24), linked, unsubstituted + 24 UDPglucose ⇌ 24 H+ + Isotetradecanoyllipoteichoic acid (n=24), linked, glucose substituted + 24 UDP in the cytoplasm. Isotetradecanoyl-lipoteichoic acid synthesis n=24 linked glucose substituted, encoded by LCALC10_RS09635 or WP_003593829.1 or LCALC10_RS12930 or WP_003604098.1 or LCALC10_RS09630 or WP_003604666.1.
- Isopentadecanoyllipoteichoic acid (n=24), linked, unsubstituted + 24 UDPglucose ⇌ 24 H+ + Isopentadecanoyllipoteichoic acid (n=24), linked, glucose substituted + 24 UDP in the cytoplasm. Isopentadecanoyl-lipoteichoic acid synthesis n=24 linked glucose substituted, encoded by LCALC10_RS09635 or WP_003593829.1 or WP_003604666.1 or LCALC10_RS09630 or WP_003604098.1 or LCALC10_RS12930.
- Isohexadecanoyllipoteichoic acid (n=24), linked, unsubstituted + 24 UDPglucose ⇌ 24 H+ + Isohexadecanoyllipoteichoic acid (n=24), linked, glucose substituted + 24 UDP in the cytoplasm. Isohexadecanoyl-lipoteichoic acid synthesis n=24 linked glucose substituted, encoded by WP_003593829.1 or LCALC10_RS09635 or LCALC10_RS12930 or LCALC10_RS09630 or WP_003604666.1 or WP_003604098.1.
- Isoheptadecanoyllipoteichoic acid (n=24), linked, unsubstituted + 24 UDPglucose ⇌ 24 H+ + Isoheptadecanoyllipoteichoic acid (n=24), linked, glucose substituted + 24 UDP in the cytoplasm. Isoheptadecanoyl-lipoteichoic acid synthesis n=24 linked glucose substituted, encoded by LCALC10_RS12930 or WP_003604666.1 or LCALC10_RS09630 or WP_003604098.1 or WP_003593829.1 or LCALC10_RS09635.
- 24 D-alanine + 24 ATP + Myristoyllipoteichoic acid (n=24), linked, unsubstituted → 24 AMP + 24 H2O + Myristoyllipoteichoic acid (n=24), linked, D-alanine substituted + 24 Diphosphate in the cytoplasm. Myristoyl-lipoteichoic acid synthesis n=24 unlinked D-alanine substituted, encoded by LCALC10_RS10080.
- 24 D-alanine + 24 ATP + Palmitoyllipoteichoic acid (n=24), linked, unsubstituted → 24 AMP + 24 H2O + Palmitoyllipoteichoic acid (n=24), linked, D-alanine substituted + 24 Diphosphate in the cytoplasm. Palmitoyl-lipoteichoic acid synthesis n=24 unlinked D-alanine substituted, encoded by LCALC10_RS10080.
- 24 D-alanine + 24 ATP + Stearoyllipoteichoic acid (n=24), linked, unsubstituted → 24 AMP + 24 H2O + 24 Diphosphate + Stearoyllipoteichoic acid (n=24), linked, D-alanine substituted in the cytoplasm. Stearoyl-lipoteichoic acid synthesis n=24 unlinked D-alanine substituted, encoded by LCALC10_RS10080.
- Anteisopentadecanoyllipoteichoic acid (n=24), linked, unsubstituted + 24 D-alanine + 24 ATP → Anteisopentadecanoyllipoteichoic acid (n=24), linked, D-alanine substituted + 24 AMP + 24 H2O + 24 Diphosphate in the cytoplasm. Anteisopentadecanoyl-lipoteichoic acid synthesis n=24 unlinked D-alanine substituted, encoded by LCALC10_RS10080.
- Anteisoheptadecanoyllipoteichoic acid (n=24), linked, unsubstituted + 24 D-alanine + 24 ATP → Anteisoheptadecanoyllipoteichoic acid (n=24), linked, D-alanine substituted + 24 AMP + 24 H2O + 24 Diphosphate in the cytoplasm. Anteisoheptadecanoyl-lipoteichoic acid synthesis n=24 unlinked D-alanine substituted, encoded by LCALC10_RS10080.
- 24 D-alanine + 24 ATP + Isotetradecanoyllipoteichoic acid (n=24), linked, unsubstituted → 24 AMP + 24 H2O + Isotetradecanoyllipoteichoic acid (n=24), linked, D-alanine substituted + 24 Diphosphate in the cytoplasm. Isotetradecanoyl-lipoteichoic acid synthesis n=24 unlinked D-alanine substituted, encoded by LCALC10_RS10080.
- 24 D-alanine + 24 ATP + Isopentadecanoyllipoteichoic acid (n=24), linked, unsubstituted → 24 AMP + 24 H2O + Isopentadecanoyllipoteichoic acid (n=24), linked, D-alanine substituted + 24 Diphosphate in the cytoplasm. Isopentadecanoyl-lipoteichoic acid synthesis n=24 unlinked D-alanine substituted, encoded by LCALC10_RS10080.
- 24 D-alanine + 24 ATP + Isohexadecanoyllipoteichoic acid (n=24), linked, unsubstituted → 24 AMP + 24 H2O + Isohexadecanoyllipoteichoic acid (n=24), linked, D-alanine substituted + 24 Diphosphate in the cytoplasm. Isohexadecanoyl-lipoteichoic acid synthesis n=24 unlinked D-alanine substituted, encoded by LCALC10_RS10080.
- 24 D-alanine + 24 ATP + Isoheptadecanoyllipoteichoic acid (n=24), linked, unsubstituted → 24 AMP + 24 H2O + Isoheptadecanoyllipoteichoic acid (n=24), linked, D-alanine substituted + 24 Diphosphate in the cytoplasm. Isoheptadecanoyl-lipoteichoic acid synthesis n=24 unlinked D-alanine substituted, encoded by LCALC10_RS10080.
- H+ + NADPH + UDP-N-acetyl-3-O-(1-carboxyvinyl)-D-glucosamine → NADP+ + UDP-N-acetylmuramate in the cytoplasm. UDP-N-acetylenolpyruvoylglucosamine reductase (EC 1.1.1.158), encoded by WP_050553378.1 or LCALC10_RS08950.
- L-alanine + ATP + UDP-N-acetylmuramate → ADP + H+ + phosphate + UDP-N-acetylmuramoyl-L-alanine in the cytoplasm. UDP-N-acetylmuramoyl-L-alanine synthetase (EC 6.3.2.8), encoded by LCALC10_RS05450.
- ATP + D-Glutamate + UDP-N-acetylmuramoyl-L-alanine → ADP + H+ + phosphate + UDP-N-acetylmuramoyl-L-alanyl-D-glutamate in the cytoplasm. UDP-N-acetylmuramoyl-L-alanyl-D-glutamate synthetase (EC 6.3.2.9), encoded by LCALC10_RS07490 or WP_003605043.1.
- ATP + L-lysine + UDP-N-acetylmuramoyl-L-alanyl-D-glutamate ⇌ ADP + H+ + phosphate + UDP-N-acetylmuramoyl-L-alanyl-alpha-D-glutamyl-L-lysine in the cytoplasm. UDP-N-acetylmuramoyl-L-alanyl-D-glutamate:L-lysine ligase, encoded by LCALC10_RS10355 or WP_003604570.1.
- meso-2,6-Diaminoheptanedioate + ATP + UDP-N-acetylmuramoyl-L-alanyl-D-glutamate → ADP + H+ + phosphate + UDP-N-acetylmuramoyl-L-alanyl-D-gamma-glutamyl-meso-2,6-diaminopimelate in the cytoplasm. UDP-N-acetylmuramoyl-L-alanyl-D-glutamyl-meso-2,6-diaminopimelate synthetase (EC 6.3.2.13), no gene assigned.
- D-Alanyl-D-alanine + ATP + UDP-N-acetylmuramoyl-L-alanyl-D-gamma-glutamyl-meso-2,6-diaminopimelate → ADP + H+ + phosphate + UDP-N-acetylmuramoyl-L-alanyl-D-glutamyl-meso-2,6-diaminopimeloyl-D-alanyl-D-alanine in the cytoplasm. UDP-N-acetylmuramoyl-L-alanyl-D-glutamyl-meso-2,6-diaminopimeloyl-D-alanyl-D-alanine synthetase (EC 6.3.2.15), encoded by WP_003606050.1.
- Farnesyl diphosphate + 8 Isopentenyl diphosphate → 8 Diphosphate + Undecaprenyl diphosphate in the cytoplasm. Undecaprenyl diphosphate synthase (EC 2.5.1.31), encoded by LCALC10_RS06060.

Subsystem: Cell wall biosynthesis